Pathway: Biosynthesis of nucleotide sugars - Stakelama saccharophila
KEGG pathway ssaa01250
Organism: Stakelama saccharophila (Prokaryotes > Bacteria > Alphaproteobacteria > Stakelama)
Genes are placed on KEGG's reference pathway by orthology. The organism may not use every step.
Only part of this genome's gene assignments is listed here.
Class: Pathway map

UDP-MurNAc biosynthesis, Fru-6P => UDP-MurNAc (module M00995, complete in this genome)
1) D-Fructose 6-phosphate => D-Glucosamine 6-phosphate. L-Glutamine + D-Fructose 6-phosphate <=> L-Glutamate + D-Glucosamine 6-phosphate (R00768, EC 2.6.1.16). Catalysed by glutamine---fructose-6-phosphate transaminase (isomerizing): glmS (RPR59_11275).
2) D-Glucosamine 6-phosphate => alpha-D-Glucosamine 1-phosphate. alpha-D-Glucosamine 1-phosphate <=> D-Glucosamine 6-phosphate (R02060, EC 5.4.2.10). Catalysed by phosphoglucosamine mutase: glmM (RPR59_14305).
3) alpha-D-Glucosamine 1-phosphate => N-Acetyl-alpha-D-glucosamine 1-phosphate. Acetyl-CoA + alpha-D-Glucosamine 1-phosphate <=> CoA + N-Acetyl-alpha-D-glucosamine 1-phosphate (R05332, EC 2.3.1.157). Catalysed by bifunctional UDP-N-acetylglucosamine pyrophosphorylase / glucosamine-1-phosphate N-acetyltransferase: glmU (RPR59_11280).
4) N-Acetyl-alpha-D-glucosamine 1-phosphate => UDP-N-acetyl-alpha-D-glucosamine. UTP + N-Acetyl-alpha-D-glucosamine 1-phosphate <=> Diphosphate + UDP-N-acetyl-alpha-D-glucosamine (R00416, EC 2.7.7.23). Catalysed by bifunctional UDP-N-acetylglucosamine pyrophosphorylase / glucosamine-1-phosphate N-acetyltransferase: glmU.
5) UDP-N-acetyl-alpha-D-glucosamine => UDP-N-acetyl-3-(1-carboxyvinyl)-D-glucosamine. Phosphoenolpyruvate + UDP-N-acetyl-alpha-D-glucosamine <=> UDP-N-acetyl-3-(1-carboxyvinyl)-D-glucosamine + Orthophosphate (R00660, EC 2.5.1.7). Catalysed by UDP-N-acetylglucosamine 1-carboxyvinyltransferase: murA (RPR59_03715).
6) UDP-N-acetyl-3-(1-carboxyvinyl)-D-glucosamine => UDP-N-acetylmuramate. UDP-N-acetylmuramate + NAD+ <=> UDP-N-acetyl-3-(1-carboxyvinyl)-D-glucosamine + NADH + H+ (R03191, EC 1.3.1.98). Catalysed by UDP-N-acetylmuramate dehydrogenase: murB (RPR59_11700). Alternatively: UDP-N-acetylmuramate + NADP+ <=> UDP-N-acetyl-3-(1-carboxyvinyl)-D-glucosamine + NADPH + H+ (R03192, EC 1.3.1.98). Catalysed by UDP-N-acetylmuramate dehydrogenase: murB.

UDP-Glc biosynthesis, Glc => UDP-Glc (module M00549, partly present)
1) alpha-D-Glucose => alpha-D-Glucose 6-phosphate. ATP + alpha-D-Glucose <=> ADP + alpha-D-Glucose 6-phosphate (R01786, EC 2.7.1.2). Catalysed by glucokinase: glk (RPR59_08145).
2) alpha-D-Glucose 6-phosphate => D-Glucose 1-phosphate. Reaction R00959.
3) D-Glucose 1-phosphate => UDP-glucose. UTP + D-Glucose 1-phosphate <=> Diphosphate + UDP-glucose (R00289, EC 2.7.7.9). Catalysed by UTP--glucose-1-phosphate uridylyltransferase: galU (RPR59_11160).

dTDP-L-Rha biosynthesis, Glc-1P => dTDP-L-Rha (module M00793, partly present)
1) D-Glucose 1-phosphate => dTDP-glucose. dTTP + D-Glucose 1-phosphate <=> Diphosphate + dTDP-glucose (R02328, EC 2.7.7.24). Catalysed by glucose-1-phosphate thymidylyltransferase: rfbA (RPR59_11210).
2) dTDP-glucose => dTDP-4-oxo-6-deoxy-D-glucose. dTDP-glucose <=> dTDP-4-oxo-6-deoxy-D-glucose + H2O (R06513, EC 4.2.1.46). Catalysed by dTDP-glucose 4,6-dehydratase: rfbB (RPR59_11215).
3) dTDP-4-oxo-6-deoxy-D-glucose => dTDP-4-dehydro-beta-L-rhamnose. Reaction R06514.
4) dTDP-4-dehydro-beta-L-rhamnose => dTDP-L-rhamnose. Reaction R02777.

Further reactions
* GDP-mannose => GDP-4-dehydro-6-deoxy-D-mannose. GDP-mannose <=> GDP-4-dehydro-6-deoxy-D-mannose + H2O (R00888, EC 4.2.1.47). Catalysed by GDPmannose 4,6-dehydratase: gmd (RPR59_00535).
* UDP-N-acetyl-alpha-D-glucosamine <=> UDP-N-acetyl-D-mannosamine (R00420, EC 5.1.3.14). Catalysed by UDP-N-acetylglucosamine 2-epimerase (non-hydrolysing): wecB (RPR59_11165).
* UDP-glucose <=> UDP-alpha-D-galactose (R00291, EC 5.1.3.2). Catalysed by UDP-glucose 4-epimerase: galE (RPR59_04255).
* dTDP-6-deoxy-beta-L-talose <=> dTDP-L-rhamnose (R10279, EC 5.1.3.25). Catalysed by dTDP-L-rhamnose 4-epimerase: RPR59_10375.
* alpha-D-Glucose 6-phosphate <=> D-Fructose 6-phosphate (R13199, EC 5.3.1.9). Catalysed by glucose-6-phosphate isomerase: pgi (RPR59_14320).
* D-Fructose => D-Fructose 6-phosphate. ATP + D-Fructose <=> ADP + D-Fructose 6-phosphate (R00760, EC 2.7.1.4). Catalysed by fructokinase: RPR59_10570.

Modules complete in this genome
* UDP-GlcNAc biosynthesis, prokaryotes, Fru-6P => UDP-GlcNAc (M00909)
* UDP-MurNAc biosynthesis, Fru-6P => UDP-MurNAc (M00995)
* UDP-ManNAcA biosynthesis, UDP-GlcNAc => UDP-ManNAcA (M01014)
